AGORA2 Providencia stuartii ATCC 25827: Glycerophospholipid metabolism (part 1 of 2)
Organism: Providencia stuartii ATCC 25827
224 reactions and 27 genes.
Reactions are grouped by the subsystem they have in other AGORA2 strains.

1. 14-methyl-hexa-decanoyl-ACP[acyl-carrier-protein] transferase (AIHPDCOATA), EC 2.3.1.180
   14-methyl-hexa-decanoyl-ACP + CoA ⇌ acyl carrier protein + fa12coa,Anteiso-C17:0 CoA Anteisoheptadecanoyl-CoA  (cytoplasm)
   Genes: 471874.6.peg.2116
   MetaNetX MNXR53361

2. 2-methylbutanoyl-CoA[acyl-carrier-protein] transferase (2MBCOATA), EC 2.3.1.180
   2-methylbutanoyl-CoA(4-) + acyl carrier protein ⇌ 2-methylbutanoyl-ACP,2-methylbutyryl-ACP + CoA  (cytoplasm)
   Genes: 471874.6.peg.2116
   MetaNetX MNXR53357

3. 12-methyl-tetra-decanoyl-ACP[acyl-carrier-protein] transferase (AIPDCOATA), EC 2.3.1.180
   12-methyl-tetra-decanoyl-ACP + CoA ⇌ acyl carrier protein + fa4coa,Anteiso-C15:0 CoA Anteisopentadecanoyl-CoA  (cytoplasm)
   Genes: 471874.6.peg.2116
   MetaNetX MNXR53360

4. 2-methylpropionyl-CoA[acyl-carrier-protein] transferase (IBCOATA), EC 2.3.1.180
   acyl carrier protein + isobutyryl-CoA(4-) ⇌ 2-methylpropionyl-ACP,isobutyryl-ACP + CoA  (cytoplasm)
   Genes: 471874.6.peg.2116
   MetaNetX MNXR53359

5. 14-methyl-pentadecanoyl-ACP[acyl-carrier-protein] transferase (IHDCOATA), EC 2.3.1.180
   14-methyl-pentadecanoyl-ACP + CoA ⇌ acyl carrier protein + fa6coa,Iso-C16:0 CoA Isohexadecanoyl-CoA  (cytoplasm)
   Genes: 471874.6.peg.2116
   MetaNetX MNXR53365

6. 15-methyl-hexa-decanoyl-ACP[acyl-carrier-protein] transferase (IHPDCOATA), EC 2.3.1.180
   15-methyl-hexa-decanoyl-ACP + CoA ⇌ acyl carrier protein + fa11coa, Iso-C17:0 CoA Isoheptadecanoyl-CoA  (cytoplasm)
   Genes: 471874.6.peg.2116
   MetaNetX MNXR53363

7. 13-methyl-tetra-decanoyl-ACP[acyl-carrier-protein] transferase (IPDCOATA), EC 2.3.1.180
   13-methyl-tetra-decanoyl-ACP + CoA ⇌ acyl carrier protein + fa3coa,Iso-C15:0 CoA Isopentadecanoyl-CoA  (cytoplasm)
   Genes: 471874.6.peg.2116
   MetaNetX MNXR53362

8. 12-methyl-tridecanoyl-ACP[acyl-carrier-protein] transferase (ITDCOATA), EC 2.3.1.180
   12-methyl-tridecanoyl-ACP + CoA ⇌ acyl carrier protein + fa1coa,Iso-C14:0 CoA Isotetradecanoyl-CoA  (cytoplasm)
   Genes: 471874.6.peg.2116
   MetaNetX MNXR53364

9. 3-methylbutanoyl-CoA[acyl-carrier-protein] transferase (IVCOATA), EC 2.3.1.180
   acyl carrier protein + Isovaleryl-CoA ⇌ 3-methylbutanoyl-ACP,isovaleryl-ACP + CoA  (cytoplasm)
   Genes: 471874.6.peg.2116
   MetaNetX MNXR53358

10. hexadecanoyl-ACP[acyl-carrier-protein] transferase (PMTCOATA), EC 2.3.1.180
   CoA + Palmitoyl-ACP (n-C16:0ACP) ⇌ acyl carrier protein + Palmitoyl-CoA (n-C16:0CoA)  (cytoplasm)
   Genes: 471874.6.peg.2116
   MetaNetX MNXR78083

11. stearyl-ACP[acyl-carrier-protein] transferase (STCOATA), EC 2.3.1.180
   CoA + Octadecanoyl-ACP (n-C18:0ACP) ⇌ acyl carrier protein + Stearoyl-CoA (n-C18:0CoA)  (cytoplasm)
   Genes: 471874.6.peg.2116
   MetaNetX MNXR53368

12. tetradecanoyl-ACP[acyl-carrier-protein] transferase (TDCOATA), EC 2.3.1.180
   CoA + Myristoyl-ACP (n-C14:0ACP) ⇌ acyl carrier protein + Tetradecanoyl-CoA (n-C14:0CoA)  (cytoplasm)
   Genes: 471874.6.peg.2116
   MetaNetX MNXR53366

13. myristoyl-1-acylglycerol-3-phosphate O-acyltransferase (ACOAAGPAT140), EC 2.3.1.51
   1-tetradecanoyl-sn-glycerol 3-phosphate + Tetradecanoyl-CoA (n-C14:0CoA) → CoA + 1,2-ditetradecanoyl-sn-glycerol 3-phosphate  (cytoplasm)
   Genes: 471874.6.peg.3251 or 471874.6.peg.3507
   MetaNetX MNXR94333

14. CDP-diacylglycerol synthetase (n-C14:0) (DASYN140), EC 2.7.7.41
   CTP + H+ + 1,2-ditetradecanoyl-sn-glycerol 3-phosphate → CDP-1,2-ditetradecanoylglycerol + Diphosphate  (cytoplasm)
   Genes: 471874.6.peg.3252 or 471874.6.peg.438
   MetaNetX MNXR82152

15. Phosphatidylglycerol synthase (n-C14:0) (PGSA140), EC 2.7.8.5
   CDP-1,2-ditetradecanoylglycerol + Glycerol 3-phosphate → CMP + H+ + Phosphatidylglycerophosphate (ditetradecanoyl, n-C14:0)  (cytoplasm)
   Genes: 471874.6.peg.1324 or 471874.6.peg.1591
   MetaNetX MNXR69693

16. phosphatidylglycerol phosphate phosphatase (n-C14:0) (PGPP140), EC 3.1.3.27
   H2O + Phosphatidylglycerophosphate (ditetradecanoyl, n-C14:0) → Phosphatidylglycerol (ditetradecanoyl, n-C14:0) + phosphate  (cytoplasm)
   Genes: 471874.6.peg.1872
   MetaNetX MNXR94243

17. myristoyl-cardiolipin synthase (CLPNS140), EC 2.7.8.-
   2 Phosphatidylglycerol (ditetradecanoyl, n-C14:0) ⇌ cardiolipin (tetratetradecanoyl, n-C14:0) + Glycerol  (cytoplasm)
   Genes: 471874.6.peg.1904
   MetaNetX MNXR94338

18. palmitoyl-cardiolipin synthase (CLPNS160), EC 2.7.8.-
   2 Phosphatidylglycerol (dihexadecanoyl, n-C16:0) ⇌ cardiolipin (tetrahexadecanoyl, n-C16:0) + Glycerol  (cytoplasm)
   Genes: 471874.6.peg.1904
   MetaNetX MNXR80553

19. stearoyl-cardiolipin synthase (CLPNS180), EC 2.7.8.-
   2 Phosphatidylglycerol (dioctadecanoyl, n-C18:0) ⇌ cardiolipin (tetraoctadecanoyl, n-C18:0) + Glycerol  (cytoplasm)
   Genes: 471874.6.peg.1904
   MetaNetX MNXR80555

20. anteisopentadecanoyl-cardiolipin synthase (CLPNSAI15), EC 2.7.8.-
   2 Phosphatidylglycerol (12-methyl-tetradecanoyl, anteiso-C15) ⇌ cardiolipin (12-methyl-tetradecanoyl, anteiso-C15) + Glycerol  (cytoplasm)
   Genes: 471874.6.peg.1904
   MetaNetX MNXR80560

21. anteisoheptadecanoyl-cardiolipin synthase (CLPNSAI17), EC 2.7.8.-
   2 Phosphatidylglycerol (14-methyl-hexadecanoyl, anteiso-C17) ⇌ cardiolipin (14-methyl-hexadecanoyl, anteiso-C17) + Glycerol  (cytoplasm)
   Genes: 471874.6.peg.1904
   MetaNetX MNXR80557

22. isotetradecanoyl-cardiolipin synthase (CLPNSI14), EC 2.7.8.-
   2 Phosphatidylglycerol (12-methyltridecanoyl, iso-C14) ⇌ cardiolipin (12-methyl-tridecanoyl, iso-C14) + Glycerol  (cytoplasm)
   Genes: 471874.6.peg.1904
   MetaNetX MNXR80558

23. isopentadecanoyl-cardiolipin synthase (CLPNSI15), EC 2.7.8.-
   2 Phosphatidylglycerol (13-methyltetradecanoyl, iso-C15) ⇌ cardiolipin (13-methyl-tetradecanoyl, iso-C15) + Glycerol  (cytoplasm)
   Genes: 471874.6.peg.1904
   MetaNetX MNXR80559

24. isohexadecanoyl-cardiolipin synthase (CLPNSI16), EC 2.7.8.-
   2 Phosphatidylglycerol (14-methylpentadecanoyl, iso-C16) ⇌ cardiolipin (14-methyl-pentadecanoyl, iso-C16) + Glycerol  (cytoplasm)
   Genes: 471874.6.peg.1904
   MetaNetX MNXR80561

25. isoheptadecanoyl-cardiolipin synthase (CLPNSI17), EC 2.7.8.-
   2 Phosphatidylglycerol (15-methyl-hexadecanoyl, iso-C17) ⇌ cardiolipin (15-methyl-hexadecanoyl, iso-C17) + Glycerol  (cytoplasm)
   Genes: 471874.6.peg.1904
   MetaNetX MNXR80556

26. Glycerol Kinase (GLYK), EC 2.7.1.30
   ATP + Glycerol → ADP + Glycerol 3-phosphate + H+  (cytoplasm)
   Genes: 471874.6.peg.3330
   Rhea 21647; KEGG R00847; MetaNetX MNXR100348

27. glycerol-3-phosphate acyltransferase (C12:0) (G3PAT120), EC 2.3.1.15
   Dodecanoyl-ACP (n-C12:0ACP) + Glycerol 3-phosphate → 1-acyl-sn-glycerol 3-phosphate(2-) + acyl carrier protein  (cytoplasm)
   Genes: (471874.6.peg.2118 and 471874.6.peg.3526) or 471874.6.peg.3747
   MetaNetX MNXR55513

28. 1-tetradecanoyl-sn-glycerol 3-phosphate O-acyltransferase (n-C12:0) (AGPAT120), EC 2.3.1.51
   1-acyl-sn-glycerol 3-phosphate(2-) + Dodecanoyl-ACP (n-C12:0ACP) → acyl carrier protein + 1,2-didodecanoyl-sn-glycerol 3-phosphate  (cytoplasm)
   Genes: 471874.6.peg.3251 or 471874.6.peg.3507
   MetaNetX MNXR68311

29. CDP-diacylglycerol synthetase (n-C12:0) (DASYN120), EC 2.7.7.41
   CTP + H+ + 1,2-didodecanoyl-sn-glycerol 3-phosphate → CDP-1,2-didodecanoylglycerol + Diphosphate  (cytoplasm)
   Genes: 471874.6.peg.3252 or 471874.6.peg.438
   MetaNetX MNXR68647

30. Phosphatidylglycerol synthase (n-C12:0) (PGSA120), EC 2.7.8.5
   CDP-1,2-didodecanoylglycerol + Glycerol 3-phosphate → CMP + H+ + Phosphatidylglycerophosphate (didodecanoyl, n-C12:0)  (cytoplasm)
   Genes: 471874.6.peg.1324 or 471874.6.peg.1591
   MetaNetX MNXR69692

31. phosphatidylglycerol phosphate phosphatase (n-C14:0) (PGPP120), EC 3.1.3.27
   H2O + Phosphatidylglycerophosphate (didodecanoyl, n-C12:0) → Phosphatidylglycerol (didodecanoyl, n-C12:0) + phosphate  (cytoplasm)
   Genes: 471874.6.peg.1872
   MetaNetX MNXR69680

32. Phospholipase A1 (phosphatidylglycerol, n-C12:0) (PLIPA1G120), EC 3.1.1.32
   H2O + Phosphatidylglycerol (didodecanoyl, n-C12:0) → 2-Acyl-sn-glycero-3-phosphoglycerol (n-C12:0) + laurate + H+  (cytoplasm)
   Genes: 471874.6.peg.58
   MetaNetX MNXR94249

33. Lysophospholipase L2 (2-acylglycerophosphoglycerol, n-C12:0) (LPLIPAL2G120), EC 3.1.1.5
   2-Acyl-sn-glycero-3-phosphoglycerol (n-C12:0) + H2O → laurate + Glycerophosphoglycerol + H+  (cytoplasm)
   Genes: 471874.6.peg.60
   MetaNetX MNXR94221

34. Glycerophosphodiester phosphodiesterase (Glycerophosphoglycerol) (GPDDA4), EC 3.1.4.46
   Glycerophosphoglycerol + H2O → Glycerol 3-phosphate + Glycerol + H+  (cytoplasm)
   Genes: 471874.6.peg.2890 or 471874.6.peg.3705 or 471874.6.peg.4291
   MetaNetX MNXR69183

35. glycerol-3-phosphate acyltransferase (C14:0) (G3PAT140), EC 2.3.1.15
   Glycerol 3-phosphate + Myristoyl-ACP (n-C14:0ACP) → 1-tetradecanoyl-sn-glycerol 3-phosphate + acyl carrier protein  (cytoplasm)
   Genes: (471874.6.peg.2118 and 471874.6.peg.3526) or 471874.6.peg.3747
   MetaNetX MNXR69065

36. 1-tetradecanoyl-sn-glycerol 3-phosphate O-acyltransferase (n-C14:0) (AGPAT140), EC 2.3.1.51
   1-tetradecanoyl-sn-glycerol 3-phosphate + Myristoyl-ACP (n-C14:0ACP) → acyl carrier protein + 1,2-ditetradecanoyl-sn-glycerol 3-phosphate  (cytoplasm)
   Genes: 471874.6.peg.3251 or 471874.6.peg.3507
   MetaNetX MNXR81582

37. Phospholipase A1 (phosphatidate, n-C14:0) (PLIPA1A140), EC 3.1.1.32
   H2O + 1,2-ditetradecanoyl-sn-glycerol 3-phosphate → 2-tetradecanoyl-sn-glycerol 3-phosphate + tetradecanoate (n-C14:0)  (cytoplasm)
   Genes: 471874.6.peg.58
   MetaNetX MNXR83914

38. Lysophospholipase L2 (2-acylglycerophosphotidate, n-C14:0) (LPLIPAL2A140), EC 3.1.1.5
   2-tetradecanoyl-sn-glycerol 3-phosphate + H2O → Glycerol 3-phosphate + 2 H+ + tetradecanoate (n-C14:0)  (cytoplasm)
   Genes: 471874.6.peg.60
   MetaNetX MNXR69348

39. glycerol-3-phosphate acyltransferase (C14:1) (G3PAT141), EC 2.3.1.15
   Glycerol 3-phosphate + cis-tetradec-7-enoyl-[acyl-carrier protein] (n-C14:1) → 1-tetradec-7-enoyl-sn-glycerol 3-phosphate + acyl carrier protein  (cytoplasm)
   Genes: (471874.6.peg.2118 and 471874.6.peg.3526) or 471874.6.peg.3747
   MetaNetX MNXR69066

40. 1-tetradec-7-enoyl-sn-glycerol 3-phosphate O-acyltransferase (n-C14:1) (AGPAT141), EC 2.3.1.51
   1-tetradec-7-enoyl-sn-glycerol 3-phosphate + cis-tetradec-7-enoyl-[acyl-carrier protein] (n-C14:1) → acyl carrier protein + 1,2-ditetradec-7-enoyl-sn-glycerol 3-phosphate  (cytoplasm)
   Genes: 471874.6.peg.3251 or 471874.6.peg.3507
   MetaNetX MNXR68313

41. CDP-diacylglycerol synthetase (n-C14:1) (DASYN141), EC 2.7.7.41
   CTP + H+ + 1,2-ditetradec-7-enoyl-sn-glycerol 3-phosphate → CDP-1,2-ditetradec-7-enoylglycerol + Diphosphate  (cytoplasm)
   Genes: 471874.6.peg.3252 or 471874.6.peg.438
   MetaNetX MNXR68649

42. Phosphatidylglycerol synthase (n-C14:1) (PGSA141), EC 2.7.8.5
   CDP-1,2-ditetradec-7-enoylglycerol + Glycerol 3-phosphate → CMP + H+ + Phosphatidylglycerophosphate (ditetradec-7-enoyl, n-C14:1)  (cytoplasm)
   Genes: 471874.6.peg.1324 or 471874.6.peg.1591
   MetaNetX MNXR69694

43. phosphatidylglycerol phosphate phosphatase (n-C14:1) (PGPP141), EC 3.1.3.27
   H2O + Phosphatidylglycerophosphate (ditetradec-7-enoyl, n-C14:1) → Phosphatidylglycerol (ditetradec-7-enoyl, n-C14:1) + phosphate  (cytoplasm)
   Genes: 471874.6.peg.1872
   MetaNetX MNXR94244

44. Phospholipase A1 (phosphatidylglycerol, n-C14:1) (PLIPA1G141), EC 3.1.1.32
   H2O + Phosphatidylglycerol (ditetradec-7-enoyl, n-C14:1) → 2-Acyl-sn-glycero-3-phosphoglycerol (n-C14:1) + H+ + tetradecenoate (n-C14:1)  (cytoplasm)
   Genes: 471874.6.peg.58
   MetaNetX MNXR94251

45. Lysophospholipase L2 (2-acylglycerophosphoglycerol, n-C14:1) (LPLIPAL2G141), EC 3.1.1.5
   2-Acyl-sn-glycero-3-phosphoglycerol (n-C14:1) + H2O → Glycerophosphoglycerol + H+ + tetradecenoate (n-C14:1)  (cytoplasm)
   Genes: 471874.6.peg.60
   MetaNetX MNXR94223

46. Phospholipase A2 (phosphatidylglycerol, n-C14:1) (PLIPA2G141), EC 3.1.1.4
   H2O + Phosphatidylglycerol (ditetradec-7-enoyl, n-C14:1) → 1-Acyl-sn-glycero-3-phosphoglycerol (n-C14:1) + H+ + tetradecenoate (n-C14:1)  (cytoplasm)
   Genes: 471874.6.peg.58
   MetaNetX MNXR94262

47. Lysophospholipase L1 (2-acylglycerophosphoglycerol, n-C14:1) (LPLIPAL1G141), EC 3.1.1.5
   1-Acyl-sn-glycero-3-phosphoglycerol (n-C14:1) + H2O → Glycerophosphoglycerol + H+ + tetradecenoate (n-C14:1)  (cytoplasm)
   Genes: 471874.6.peg.60
   MetaNetX MNXR94199

48. Phosphatidylserine syntase (n-C14:1) (PSSA141), EC 2.7.8.8
   CDP-1,2-ditetradec-7-enoylglycerol + L-serine → CMP + H+ + phosphatidylserine (ditetradec-7-enoyl, n-C14:1)  (cytoplasm)
   Genes: 471874.6.peg.303 and 471874.6.peg.695
   MetaNetX MNXR69814

49. Phosphatidylserine decarboxylase (n-C14:1) (PSD141), EC 4.1.1.65
   H+ + phosphatidylserine (ditetradec-7-enoyl, n-C14:1) → CO2 + phosphatidylethanolamine (ditetradec-7-enoyl, n-C14:1)  (cytoplasm)
   Genes: 471874.6.peg.66
   MetaNetX MNXR94266

50. Phospholipase A1 (phosphatidylethanolamine, n-C14:1) (PLIPA1E141), EC 3.1.1.32
   H2O + phosphatidylethanolamine (ditetradec-7-enoyl, n-C14:1) → 2-Acyl-sn-glycero-3-phosphoethanolamine (n-C14:1) + H+ + tetradecenoate (n-C14:1)  (cytoplasm)
   Genes: 471874.6.peg.58
   MetaNetX MNXR94246

51. Lysophospholipase L2 (2-acylglycerophosphoethanolamine, n-C14:1) (LPLIPAL2E141), EC 3.1.1.5
   2-Acyl-sn-glycero-3-phosphoethanolamine (n-C14:1) + H2O → sn-Glycero-3-phosphoethanolamine + H+ + tetradecenoate (n-C14:1)  (cytoplasm)
   Genes: 471874.6.peg.60
   MetaNetX MNXR94218

52. Glycerophosphodiester phosphodiesterase (Glycerophosphoethanolamine) (GPDDA2), EC 3.1.4.46
   sn-Glycero-3-phosphoethanolamine + H2O → Ethanolamine + Glycerol 3-phosphate + H+  (cytoplasm)
   Genes: 471874.6.peg.2890 or 471874.6.peg.3705 or 471874.6.peg.4291
   MetaNetX MNXR2803

53. glycerol-3-phosphate acyltransferase (C16:0) (G3PAT160), EC 2.3.1.15
   Glycerol 3-phosphate + Palmitoyl-ACP (n-C16:0ACP) → 1-hexadecanoyl-sn-glycerol 3-phosphate + acyl carrier protein  (cytoplasm)
   Genes: (471874.6.peg.2118 and 471874.6.peg.3526) or 471874.6.peg.3747
   MetaNetX MNXR69067

54. palmitoyl-1-acylglycerol-3-phosphate O-acyltransferase (ACOAAGPAT160), EC 2.3.1.51
   1-hexadecanoyl-sn-glycerol 3-phosphate + Palmitoyl-CoA (n-C16:0CoA) → CoA + 1,2-dihexadecanoyl-sn-glycerol 3-phosphate  (cytoplasm)
   Genes: 471874.6.peg.3251 or 471874.6.peg.3507
   MetaNetX MNXR94332

55. CDP-diacylglycerol synthetase (n-C16:0) (DASYN160), EC 2.7.7.41
   CTP + H+ + 1,2-dihexadecanoyl-sn-glycerol 3-phosphate → CDP-1,2-dihexadecanoylglycerol + Diphosphate  (cytoplasm)
   Genes: 471874.6.peg.3252 or 471874.6.peg.438
   MetaNetX MNXR82153

56. Phosphatidylglycerol synthase (n-C16:0) (PGSA160), EC 2.7.8.5
   CDP-1,2-dihexadecanoylglycerol + Glycerol 3-phosphate → CMP + H+ + Phosphatidylglycerophosphate (dihexadecanoyl, n-C16:0)  (cytoplasm)
   Genes: 471874.6.peg.1324 or 471874.6.peg.1591
   MetaNetX MNXR69695

57. phosphatidylglycerol phosphate phosphatase (n-C16:0) (PGPP160), EC 3.1.3.27
   H2O + Phosphatidylglycerophosphate (dihexadecanoyl, n-C16:0) → Phosphatidylglycerol (dihexadecanoyl, n-C16:0) + phosphate  (cytoplasm)
   Genes: 471874.6.peg.1872
   MetaNetX MNXR69683

58. Phospholipase A1 (phosphatidylglycerol, n-C16:0) (PLIPA1G160), EC 3.1.1.32
   H2O + Phosphatidylglycerol (dihexadecanoyl, n-C16:0) → 2-Acyl-sn-glycero-3-phosphoglycerol (n-C16:0) + H+ + Hexadecanoate (n-C16:0)  (cytoplasm)
   Genes: 471874.6.peg.58
   MetaNetX MNXR94252

59. Lysophospholipase L2 (2-acylglycerophosphoglycerol, n-C16:0) (LPLIPAL2G160), EC 3.1.1.5
   2-Acyl-sn-glycero-3-phosphoglycerol (n-C16:0) + H2O → Glycerophosphoglycerol + H+ + Hexadecanoate (n-C16:0)  (cytoplasm)
   Genes: 471874.6.peg.60
   MetaNetX MNXR94224

60. Phospholipase A2 (phosphatidylglycerol, n-C16:0) (PLIPA2G160), EC 3.1.1.4
   H2O + Phosphatidylglycerol (dihexadecanoyl, n-C16:0) → 1-Acyl-sn-glycero-3-phosphoglycerol (n-C16:0) + H+ + Hexadecanoate (n-C16:0)  (cytoplasm)
   Genes: 471874.6.peg.58
   MetaNetX MNXR94263

61. Lysophospholipase L1 (2-acylglycerophosphoglycerol, n-C16:0) (LPLIPAL1G160), EC 3.1.1.5
   1-Acyl-sn-glycero-3-phosphoglycerol (n-C16:0) + H2O → Glycerophosphoglycerol + H+ + Hexadecanoate (n-C16:0)  (cytoplasm)
   Genes: 471874.6.peg.60
   MetaNetX MNXR94200

62. Phosphatidylserine syntase (n-C16:0) (PSSA160), EC 2.7.8.8
   CDP-1,2-dihexadecanoylglycerol + L-serine → CMP + H+ + phosphatidylserine (dihexadecanoyl, n-C16:0)  (cytoplasm)
   Genes: 471874.6.peg.303 and 471874.6.peg.695
   MetaNetX MNXR69815

63. Phosphatidylserine decarboxylase (n-C16:0) (PSD160), EC 4.1.1.65
   H+ + phosphatidylserine (dihexadecanoyl, n-C16:0) → CO2 + phosphatidylethanolamine (dihexadecanoyl, n-C16:0)  (cytoplasm)
   Genes: 471874.6.peg.66
   MetaNetX MNXR69804

64. Phospholipase A1 (phosphatidylethanolamine, n-C16:0) (PLIPA1E160), EC 3.1.1.32
   H2O + phosphatidylethanolamine (dihexadecanoyl, n-C16:0) → 2-Acyl-sn-glycero-3-phosphoethanolamine (n-C16:0) + H+ + Hexadecanoate (n-C16:0)  (cytoplasm)
   Genes: 471874.6.peg.58
   MetaNetX MNXR69731

65. Lysophospholipase L2 (2-acylglycerophosphoethanolamine, n-C16:0) (LPLIPAL2E160), EC 3.1.1.5
   2-Acyl-sn-glycero-3-phosphoethanolamine (n-C16:0) + H2O → sn-Glycero-3-phosphoethanolamine + H+ + Hexadecanoate (n-C16:0)  (cytoplasm)
   Genes: 471874.6.peg.60
   MetaNetX MNXR69370

66. Phospholipase A2 (phosphatidylethanolamine, n-C16:0) (PLIPA2E160), EC 3.1.1.4
   H2O + phosphatidylethanolamine (dihexadecanoyl, n-C16:0) → 1-Acyl-sn-glycero-3-phosphoethanolamine (n-C16:0) + H+ + Hexadecanoate (n-C16:0)  (cytoplasm)
   Genes: 471874.6.peg.58
   MetaNetX MNXR94258

67. Lysophospholipase L1 (2-acylglycerophosphoethanolamine, n-C16:0) (LPLIPAL1E160), EC 3.1.1.5
   1-Acyl-sn-glycero-3-phosphoethanolamine (n-C16:0) + H2O → sn-Glycero-3-phosphoethanolamine + H+ + Hexadecanoate (n-C16:0)  (cytoplasm)
   Genes: 471874.6.peg.60
   MetaNetX MNXR3279

68. Phospholipase A1 (phosphatidate, n-C16:0) (PLIPA1A160), EC 3.1.1.32
   H2O + 1,2-dihexadecanoyl-sn-glycerol 3-phosphate → 2-hexadecanoyl-sn-glycerol 3-phosphate + Hexadecanoate (n-C16:0)  (cytoplasm)
   Genes: 471874.6.peg.58
   MetaNetX MNXR83915

69. Lysophospholipase L2 (2-acylglycerophosphotidate, n-C16:0) (LPLIPAL2A160), EC 3.1.1.5
   2-hexadecanoyl-sn-glycerol 3-phosphate + H2O → Glycerol 3-phosphate + 2 H+ + Hexadecanoate (n-C16:0)  (cytoplasm)
   Genes: 471874.6.peg.60
   MetaNetX MNXR83224

70. glycerol-3-phosphate acyltransferase (C16:1) (G3PAT161), EC 2.3.1.15
   Glycerol 3-phosphate + cis-hexadec-9-enoyl-[acyl-carrier protein] (n-C16:1) → 1-hexadec-9-enoyl-sn-glycerol 3-phosphate + acyl carrier protein  (cytoplasm)
   Genes: (471874.6.peg.2118 and 471874.6.peg.3526) or 471874.6.peg.3747
   MetaNetX MNXR82925

71. 1-hexadec-7-enoyl-sn-glycerol 3-phosphate O-acyltransferase (n-C16:1) (AGPAT161), EC 2.3.1.51
   1-hexadec-9-enoyl-sn-glycerol 3-phosphate + cis-hexadec-9-enoyl-[acyl-carrier protein] (n-C16:1) → acyl carrier protein + 1,2-dihexadec-9-enoyl-sn-glycerol 3-phosphate  (cytoplasm)
   Genes: 471874.6.peg.3251 or 471874.6.peg.3507
   MetaNetX MNXR81585

72. CDP-diacylglycerol synthetase (n-C16:1) (DASYN161), EC 2.7.7.41
   CTP + H+ + 1,2-dihexadec-9-enoyl-sn-glycerol 3-phosphate → CDP-1,2-dihexadec-9-enoylglycerol + Diphosphate  (cytoplasm)
   Genes: 471874.6.peg.3252 or 471874.6.peg.438
   MetaNetX MNXR68652

73. Phosphatidylglycerol synthase (n-C16:1) (PGSA161), EC 2.7.8.5
   CDP-1,2-dihexadec-9-enoylglycerol + Glycerol 3-phosphate → CMP + H+ + Phosphatidylglycerophosphate (dihexadec-9-enoyl, n-C16:1)  (cytoplasm)
   Genes: 471874.6.peg.1324 or 471874.6.peg.1591
   MetaNetX MNXR69697

74. phosphatidylglycerol phosphate phosphatase (n-C16:1) (PGPP161), EC 3.1.3.27
   H2O + Phosphatidylglycerophosphate (dihexadec-9-enoyl, n-C16:1) → Phosphatidylglycerol (dihexadec-9-enoyl, n-C16:1) + phosphate  (cytoplasm)
   Genes: 471874.6.peg.1872
   MetaNetX MNXR69685

75. Phospholipase A1 (phosphatidylglycerol, n-C16:1) (PLIPA1G161), EC 3.1.1.32
   H2O + Phosphatidylglycerol (dihexadec-9-enoyl, n-C16:1) → 2-Acyl-sn-glycero-3-phosphoglycerol (n-C16:1) + H+ + Hexadecenoate (n-C16:1)  (cytoplasm)
   Genes: 471874.6.peg.58
   MetaNetX MNXR94253

76. Lysophospholipase L2 (2-acylglycerophosphoglycerol, n-C16:1) (LPLIPAL2G161), EC 3.1.1.5
   2-Acyl-sn-glycero-3-phosphoglycerol (n-C16:1) + H2O → Glycerophosphoglycerol + H+ + Hexadecenoate (n-C16:1)  (cytoplasm)
   Genes: 471874.6.peg.60
   MetaNetX MNXR94225

77. Phospholipase A2 (phosphatidylglycerol, n-C16:1) (PLIPA2G161), EC 3.1.1.4
   H2O + Phosphatidylglycerol (dihexadec-9-enoyl, n-C16:1) → 1-Acyl-sn-glycero-3-phosphoglycerol (n-C16:1) + H+ + Hexadecenoate (n-C16:1)  (cytoplasm)
   Genes: 471874.6.peg.58
   MetaNetX MNXR94264

78. Lysophospholipase L1 (2-acylglycerophosphoglycerol, n-C16:1) (LPLIPAL1G161), EC 3.1.1.5
   1-Acyl-sn-glycero-3-phosphoglycerol (n-C16:1) + H2O → Glycerophosphoglycerol + H+ + Hexadecenoate (n-C16:1)  (cytoplasm)
   Genes: 471874.6.peg.60
   MetaNetX MNXR94201

79. Phosphatidylserine syntase (n-C16:1) (PSSA161), EC 2.7.8.8
   CDP-1,2-dihexadec-9-enoylglycerol + L-serine → CMP + H+ + phosphatidylserine (dihexadec-9-enoyl, n-C16:1)  (cytoplasm)
   Genes: 471874.6.peg.303 and 471874.6.peg.695
   MetaNetX MNXR69816

80. Phosphatidylserine decarboxylase (n-C16:1) (PSD161), EC 4.1.1.65
   H+ + phosphatidylserine (dihexadec-9-enoyl, n-C16:1) → CO2 + phosphatidylethanolamine (dihexadec-9enoyl, n-C16:1)  (cytoplasm)
   Genes: 471874.6.peg.66
   MetaNetX MNXR84036

81. Phospholipase A1 (phosphatidylethanolamine, n-C16:1) (PLIPA1E161), EC 3.1.1.32
   H2O + phosphatidylethanolamine (dihexadec-9enoyl, n-C16:1) → 2-Acyl-sn-glycero-3-phosphoethanolamine (n-C16:1) + H+ + Hexadecenoate (n-C16:1)  (cytoplasm)
   Genes: 471874.6.peg.58
   MetaNetX MNXR94247

82. Lysophospholipase L2 (2-acylglycerophosphoethanolamine, n-C16:1) (LPLIPAL2E161), EC 3.1.1.5
   2-Acyl-sn-glycero-3-phosphoethanolamine (n-C16:1) + H2O → sn-Glycero-3-phosphoethanolamine + H+ + Hexadecenoate (n-C16:1)  (cytoplasm)
   Genes: 471874.6.peg.60
   MetaNetX MNXR94219

83. Phospholipase A2 (phosphatidylethanolamine, n-C16:1) (PLIPA2E161), EC 3.1.1.4
   H2O + phosphatidylethanolamine (dihexadec-9enoyl, n-C16:1) → 1-Acyl-sn-glycero-3-phosphoethanolamine (n-C16:1) + H+ + Hexadecenoate (n-C16:1)  (cytoplasm)
   Genes: 471874.6.peg.58
   MetaNetX MNXR94259

84. Lysophospholipase L1 (2-acylglycerophosphoethanolamine, n-C16:1) (LPLIPAL1E161), EC 3.1.1.5
   1-Acyl-sn-glycero-3-phosphoethanolamine (n-C16:1) + H2O → sn-Glycero-3-phosphoethanolamine + H+ + Hexadecenoate (n-C16:1)  (cytoplasm)
   Genes: 471874.6.peg.60
   MetaNetX MNXR94196

85. Phospholipase A1 (phosphatidate, n-C16:1) (PLIPA1A161), EC 3.1.1.32
   H2O + 1,2-dihexadec-9-enoyl-sn-glycerol 3-phosphate → 2-hexadec-9-enoyl-sn-glycerol 3-phosphate + Hexadecenoate (n-C16:1)  (cytoplasm)
   Genes: 471874.6.peg.58
   MetaNetX MNXR80400

86. Lysophospholipase L2 (2-acylglycerophosphotidate, n-C16:1) (LPLIPAL2A161), EC 3.1.1.5
   2-hexadec-9-enoyl-sn-glycerol 3-phosphate + H2O → Glycerol 3-phosphate + 2 H+ + Hexadecenoate (n-C16:1)  (cytoplasm)
   Genes: 471874.6.peg.60
   MetaNetX MNXR80385

87. glycerol-3-phosphate acyltransferase (C18:0) (G3PAT180), EC 2.3.1.15
   Glycerol 3-phosphate + Octadecanoyl-ACP (n-C18:0ACP) → 1-octadecanoyl-sn-glycerol 3-phosphate + acyl carrier protein  (cytoplasm)
   Genes: (471874.6.peg.2118 and 471874.6.peg.3526) or 471874.6.peg.3747
   MetaNetX MNXR82926

88. stearoyl-1-acylglycerol-3-phosphate O-acyltransferase (ACOAAGPAT180), EC 2.3.1.51
   1-octadecanoyl-sn-glycerol 3-phosphate + Stearoyl-CoA (n-C18:0CoA) → CoA + 1,2-dioctadecanoyl-sn-glycerol 3-phosphate  (cytoplasm)
   Genes: 471874.6.peg.3251 or 471874.6.peg.3507
   MetaNetX MNXR94334

89. CDP-diacylglycerol synthetase (n-C18:0) (DASYN180), EC 2.7.7.41
   CTP + H+ + 1,2-dioctadecanoyl-sn-glycerol 3-phosphate → CDP-1,2-dioctadecanoylglycerol + Diphosphate  (cytoplasm)
   Genes: 471874.6.peg.3252 or 471874.6.peg.438
   MetaNetX MNXR82154

90. Phosphatidylglycerol synthase (n-C18:0) (PGSA180), EC 2.7.8.5
   CDP-1,2-dioctadecanoylglycerol + Glycerol 3-phosphate → CMP + H+ + Phosphatidylglycerophosphate (dioctadecanoyl, n-C18:0)  (cytoplasm)
   Genes: 471874.6.peg.1324 or 471874.6.peg.1591
   MetaNetX MNXR69698

91. phosphatidylglycerol phosphate phosphatase (n-C18:0) (PGPP180), EC 3.1.3.27
   H2O + Phosphatidylglycerophosphate (dioctadecanoyl, n-C18:0) → Phosphatidylglycerol (dioctadecanoyl, n-C18:0) + phosphate  (cytoplasm)
   Genes: 471874.6.peg.1872
   MetaNetX MNXR69686

92. Phospholipase A1 (phosphatidylglycerol, n-C18:0) (PLIPA1G180), EC 3.1.1.32
   H2O + Phosphatidylglycerol (dioctadecanoyl, n-C18:0) → 2-Acyl-sn-glycero-3-phosphoglycerol (n-C18:0) + H+ + octadecanoate (n-C18:0)  (cytoplasm)
   Genes: 471874.6.peg.58
   MetaNetX MNXR94254

93. Lysophospholipase L2 (2-acylglycerophosphoglycerol, n-C18:0) (LPLIPAL2G180), EC 3.1.1.5
   2-Acyl-sn-glycero-3-phosphoglycerol (n-C18:0) + H2O → Glycerophosphoglycerol + H+ + octadecanoate (n-C18:0)  (cytoplasm)
   Genes: 471874.6.peg.60
   MetaNetX MNXR94226

94. Phospholipase A1 (phosphatidylethanolamine, n-C18:0), reversed (PLIPA1E180rev), EC 3.1.1.32
   2-Acyl-sn-glycero-3-phosphoethanolamine (n-C18:0) + H+ + octadecanoate (n-C18:0) → H2O + phosphatidylethanolamine (dioctadecanoyl, n-C18:0)  (cytoplasm)
   Genes: 471874.6.peg.58
   MetaNetX MNXR69733

95. Phospholipase A2 (phosphatidylethanolamine, n-C18:0) (PLIPA2E180), EC 3.1.1.4
   H2O + phosphatidylethanolamine (dioctadecanoyl, n-C18:0) → 1-Acyl-sn-glycero-3-phosphoethanolamine (n-C18:0) + H+ + octadecanoate (n-C18:0)  (cytoplasm)
   Genes: 471874.6.peg.58
   MetaNetX MNXR80405

96. Lysophospholipase L1 (2-acylglycerophosphoethanolamine, n-C18:0) (LPLIPAL1E180), EC 3.1.1.5
   1-Acyl-sn-glycero-3-phosphoethanolamine (n-C18:0) + H2O → sn-Glycero-3-phosphoethanolamine + H+ + octadecanoate (n-C18:0)  (cytoplasm)
   Genes: 471874.6.peg.60
   MetaNetX MNXR80382

97. Phospholipase A2 (phosphatidylglycerol, n-C18:0) (PLIPA2G180), EC 3.1.1.4
   H2O + Phosphatidylglycerol (dioctadecanoyl, n-C18:0) → 1-Acyl-sn-glycero-3-phosphoglycerol (n-C18:0) + H+ + octadecanoate (n-C18:0)  (cytoplasm)
   Genes: 471874.6.peg.58
   MetaNetX MNXR94265

98. Lysophospholipase L1 (2-acylglycerophosphoglycerol, n-C18:0) (LPLIPAL1G180), EC 3.1.1.5
   1-Acyl-sn-glycero-3-phosphoglycerol (n-C18:0) + H2O → Glycerophosphoglycerol + H+ + octadecanoate (n-C18:0)  (cytoplasm)
   Genes: 471874.6.peg.60
   MetaNetX MNXR94202

99. Phosphatidylserine syntase (n-C18:0) (PSSA180), EC 2.7.8.8
   CDP-1,2-dioctadecanoylglycerol + L-serine → CMP + H+ + phosphatidylserine (dioctadecanoyl, n-C18:0)  (cytoplasm)
   Genes: 471874.6.peg.303 and 471874.6.peg.695
   MetaNetX MNXR69817

100. Phosphatidylserine decarboxylase (n-C18:0) (PSD180), EC 4.1.1.65
   H+ + phosphatidylserine (dioctadecanoyl, n-C18:0) → CO2 + phosphatidylethanolamine (dioctadecanoyl, n-C18:0)  (cytoplasm)
   Genes: 471874.6.peg.66
   MetaNetX MNXR69806

101. Phospholipase A1 (phosphatidate, n-C18:0) (PLIPA1A180), EC 3.1.1.32
   H2O + 1,2-dioctadecanoyl-sn-glycerol 3-phosphate → 2-octadecanoyl-sn-glycerol 3-phosphate + octadecanoate (n-C18:0)  (cytoplasm)
   Genes: 471874.6.peg.58
   MetaNetX MNXR83916

102. Lysophospholipase L2 (2-acylglycerophosphotidate, n-C18:0) (LPLIPAL2A180), EC 3.1.1.5
   2-octadecanoyl-sn-glycerol 3-phosphate + H2O → Glycerol 3-phosphate + 2 H+ + octadecanoate (n-C18:0)  (cytoplasm)
   Genes: 471874.6.peg.60
   MetaNetX MNXR83225

103. glycerol-3-phosphate acyltransferase (C18:1) (G3PAT181), EC 2.3.1.15
   Glycerol 3-phosphate + cis-octadec-11-enoyl-[acyl-carrier protein] (n-C18:1) → 1-octadec-11-enoyl-sn-glycerol 3-phosphate + acyl carrier protein  (cytoplasm)
   Genes: (471874.6.peg.2118 and 471874.6.peg.3526) or 471874.6.peg.3747
   MetaNetX MNXR82928

104. 1-octadec-7-enoyl-sn-glycerol 3-phosphate O-acyltransferase (n-C18:1) (AGPAT181), EC 2.3.1.51
   1-octadec-11-enoyl-sn-glycerol 3-phosphate + cis-octadec-11-enoyl-[acyl-carrier protein] (n-C18:1) → acyl carrier protein + 1,2-dioctadec-11-enoyl-sn-glycerol 3-phosphate  (cytoplasm)
   Genes: 471874.6.peg.3251 or 471874.6.peg.3507
   MetaNetX MNXR81588

105. CDP-diacylglycerol synthetase (n-C18:1) (DASYN181), EC 2.7.7.41
   CTP + H+ + 1,2-dioctadec-11-enoyl-sn-glycerol 3-phosphate → CDP-1,2-dioctadec-11-enoylglycerol + Diphosphate  (cytoplasm)
   Genes: 471874.6.peg.3252 or 471874.6.peg.438
   MetaNetX MNXR68654

106. Phosphatidylglycerol synthase (n-C18:1) (PGSA181), EC 2.7.8.5
   CDP-1,2-dioctadec-11-enoylglycerol + Glycerol 3-phosphate → CMP + H+ + Phosphatidylglycerophosphate (dioctadec-11-enoyl, n-C18:1)  (cytoplasm)
   Genes: 471874.6.peg.1324 or 471874.6.peg.1591
   MetaNetX MNXR69699

107. phosphatidylglycerol phosphate phosphatase (n-C18:1) (PGPP181), EC 3.1.3.27
   H2O + Phosphatidylglycerophosphate (dioctadec-11-enoyl, n-C18:1) → Phosphatidylglycerol (dioctadec-11-enoyl, n-C18:1) + phosphate  (cytoplasm)
   Genes: 471874.6.peg.1872
   MetaNetX MNXR69687

108. Phospholipase A1 (phosphatidylglycerol, n-C18:1) (PLIPA1G181), EC 3.1.1.32
   H2O + Phosphatidylglycerol (dioctadec-11-enoyl, n-C18:1) → 2-Acyl-sn-glycero-3-phosphoglycerol (n-C18:1) + H+ + octadecenoate (n-C18:1)  (cytoplasm)
   Genes: 471874.6.peg.58
   MetaNetX MNXR94255

109. Lysophospholipase L2 (2-acylglycerophosphoglycerol, n-C18:1) (LPLIPAL2G181), EC 3.1.1.5
   2-Acyl-sn-glycero-3-phosphoglycerol (n-C18:1) + H2O → Glycerophosphoglycerol + H+ + octadecenoate (n-C18:1)  (cytoplasm)
   Genes: 471874.6.peg.60
   MetaNetX MNXR94227

110. Phospholipase A2 (phosphatidylglycerol, n-C18:1) (PLIPA2G181), EC 3.1.1.4
   H2O + Phosphatidylglycerol (dioctadec-11-enoyl, n-C18:1) → 1-Acyl-sn-glycero-3-phosphoglycerol (n-C18:1) + H+ + octadecenoate (n-C18:1)  (cytoplasm)
   Genes: 471874.6.peg.58
   MetaNetX MNXR69763

111. Lysophospholipase L1 (2-acylglycerophosphoglycerol, n-C18:1) (LPLIPAL1G181), EC 3.1.1.5
   1-Acyl-sn-glycero-3-phosphoglycerol (n-C18:1) + H2O → Glycerophosphoglycerol + H+ + octadecenoate (n-C18:1)  (cytoplasm)
   Genes: 471874.6.peg.60
   MetaNetX MNXR69346

112. Phosphatidylserine syntase (n-C18:1) (PSSA181), EC 2.7.8.8
   CDP-1,2-dioctadec-11-enoylglycerol + L-serine → CMP + H+ + phosphatidylserine (dioctadec-11-enoyl, n-C18:1)  (cytoplasm)
   Genes: 471874.6.peg.303 and 471874.6.peg.695
   MetaNetX MNXR69818

113. Phosphatidylserine decarboxylase (n-C18:1) (PSD181), EC 4.1.1.65
   H+ + phosphatidylserine (dioctadec-11-enoyl, n-C18:1) → CO2 + phosphatidylethanolamine (dioctadec-11-enoyl, n-C18:1)  (cytoplasm)
   Genes: 471874.6.peg.66
   MetaNetX MNXR69807

114. Phospholipase A1 (phosphatidylethanolamine, n-C18:1) (PLIPA1E181), EC 3.1.1.32
   H2O + phosphatidylethanolamine (dioctadec-11-enoyl, n-C18:1) → 2-Acyl-sn-glycero-3-phosphoethanolamine (n-C18:1) + H+ + octadecenoate (n-C18:1)  (cytoplasm)
   Genes: 471874.6.peg.58
   MetaNetX MNXR94248

115. Lysophospholipase L2 (2-acylglycerophosphoethanolamine, n-C18:1) (LPLIPAL2E181), EC 3.1.1.5
   2-Acyl-sn-glycero-3-phosphoethanolamine (n-C18:1) + H2O → sn-Glycero-3-phosphoethanolamine + H+ + octadecenoate (n-C18:1)  (cytoplasm)
   Genes: 471874.6.peg.60
   MetaNetX MNXR94220

116. Phospholipase A2 (phosphatidylethanolamine, n-C18:1) (PLIPA2E181), EC 3.1.1.4
   H2O + phosphatidylethanolamine (dioctadec-11-enoyl, n-C18:1) → 1-Acyl-sn-glycero-3-phosphoethanolamine (n-C18:1) + H+ + octadecenoate (n-C18:1)  (cytoplasm)
   Genes: 471874.6.peg.58
   MetaNetX MNXR80406

117. Lysophospholipase L1 (2-acylglycerophosphoethanolamine, n-C18:1) (LPLIPAL1E181), EC 3.1.1.5
   1-Acyl-sn-glycero-3-phosphoethanolamine (n-C18:1) + H2O → sn-Glycero-3-phosphoethanolamine + H+ + octadecenoate (n-C18:1)  (cytoplasm)
   Genes: 471874.6.peg.60
   MetaNetX MNXR80383